One subsystem of AGORA2 Bacillus cereus VD045, a genome-scale metabolic model of Bacillus cereus VD045, version 2.01: 11 reactions and 24 genes.

reaction | equation | compartment | EC | gene rule | PMID
L-arabinitol:NADP oxidoreductase | L-arabinitol + NADP+ ⇌ L-arabinose + H+ + NADPH | cytosol | 1.1.1.21 | IIE_RS22010 or IIE_RS30025 or IIE_RS08310 or IIE_RS04320 | -
L-arabinose isomerase | L-arabinose ⇌ L-Ribulose | cytosol | 5.3.1.4 | IIE_RS10240 or IIE_RS08965 | -
2-dehydro-3-deoxygluconokinase | 2-Dehydro-3-deoxy-D-gluconate + ATP → 2-Dehydro-3-deoxy-D-gluconate 6-phosphate + ADP + H+ | cytosol | 2.7.1.178, 2.7.1.45 | IIE_RS20940 | -
D ribose aldose ketose isomerase | D-ribose ⇌ D-ribulose | cytosol | - | IIE_RS18595 | -
L-Galactono-1,4-lactone:oxygen 3-oxidoreductase | L-Galactono-1,4-lactone + O2 ⇌ L-ascorbate + Hydrogen peroxide + H+ | cytosol | - | WP_001228097.1 or WP_000860367.1 | -
D-Galactono-1,4-lactone hydroxyacylhydrolase | gamma-D-Galactonolactone + H2O ⇌ D-Galactonate + H+ | cytosol | - | WP_001254073.1 | -
ATP:D-galacturonate 1-phosphotransferase | ATP + D-Galacturonate ⇌ ADP + D-Galacturonate 1-phosphate | cytosol | - | WP_001080563.1 or IIE_RS09840 or IIE_RS10125 or WP_000106109.1 or WP_000537078.1 | -
L-ribulose-5-phosphate 3-epimerase | L-Ribulose 5-phosphate ⇌ L-Xylulose 5-phosphate | cytosol | 5.1.3.22, 5.-.-.- | 1053225.3.1165_38.peg | -
UDP galactose:undecaprenyl-phosphate galactose phosphotransferase | Undecaprenyl phosphate + UDP-D-galactose(2-) ⇌ alpha-D-Galactosyl-diphosphoundecaprenol + UMP | cytosol | - | IIE_RS16885 or IIE_RS22890 | -
UDPglucoseNAD+ oxidoreductase | H2O + 2 NAD+ + UDPglucose ⇌ 3 H+ + 2 NADH + UDP-D-glucuronate | cytosol | 1.1.1.22 | WP_000704929.1 or IIE_RS22520 or IIE_RS28535 | -
xylose isomerase | aldehydo-D-xylose ⇌ D-xylulose | cytosol | 5.3.1.5 | WP_000103654.1 or IIE_RS21155 | -

Genes: IIE_RS22010, IIE_RS30025, IIE_RS08310, IIE_RS04320, IIE_RS10240, IIE_RS08965, IIE_RS20940, IIE_RS18595, WP_001228097.1, WP_000860367.1, WP_001254073.1, WP_001080563.1, IIE_RS09840, IIE_RS10125, WP_000106109.1, WP_000537078.1, 1053225.3.1165_38.peg, IIE_RS16885, IIE_RS22890, WP_000704929.1, IIE_RS22520, IIE_RS28535, WP_000103654.1, IIE_RS21155

Subsystem: Pentose and glucuronate interconversions